workspaceFinalTests12thSep (franciscozorrilla/Chalmers-iGEM2018): Beta oxidation of even-chain fatty acids (mitochondrial)
Organism: an organism or community that the file does not name
32 reactions and 12 genes.

- docosanoyl-CoA + FAD -> (2E)-docosenoyl-CoA + FADH2 in the system. Medium-Chain Acyl Coenzyme A Dehydrogenase (EC 1.3.8.7, 1.3.8.8, 1.3.8.9, 1.3.99.-), encoded by ACADVL or ACADL or ACADM or ACAD9.
- eicosanoyl-CoA + FAD -> (2E)-eicosenoyl-CoA + FADH2 in the system. Medium-Chain Acyl Coenzyme A Dehydrogenase (EC 1.3.8.7, 1.3.8.8, 1.3.8.9, 1.3.99.-), encoded by ACADVL or ACADL or ACADM or ACAD9.
- FAD + stearoyl-CoA -> (2E)-octadecenoyl-CoA + FADH2 in the system. Medium-Chain Acyl Coenzyme A Dehydrogenase (EC 1.3.8.7, 1.3.8.8, 1.3.8.9, 1.3.99.-), encoded by ACADVL or ACADL or ACADM or ACAD9.
- FAD + palmitoyl-CoA -> (2E)-hexadecenoyl-CoA + FADH2 in the system. HMR_3121 (EC 1.3.8.7, 1.3.8.8, 1.3.8.9, 1.3.99.-), encoded by ACADVL or ACADL or ACADM or ACAD9.
- FAD + myristoyl-CoA -> (2E)-tetradecenoyl-CoA + FADH2 in the system. Medium-Chain Acyl Coenzyme A Dehydrogenase (EC 1.3.8.7, 1.3.8.8, 1.3.8.9, 1.3.99.-), encoded by ACADVL or ACADL or ACADM or ACAD9.
- FAD + lauroyl-CoA -> (2E)-dodecenoyl-CoA + FADH2 in the system. HMR_3135 (EC 1.3.8.7, 1.3.8.8, 1.3.8.9, 1.3.99.-), encoded by ACADVL or ACADL or ACADM or ACAD9.
- decanoyl-CoA + FAD -> (2E)-decenoyl-CoA + FADH2 in the system. HMR_3142 (EC 1.3.8.7, 1.3.99.-), encoded by ACADM or ACAD9.
- FAD + octanoyl-CoA -> (2E)-octenoyl-CoA + FADH2 in the system. Medium-Chain Acyl Coenzyme A Dehydrogenase (EC 1.3.8.7, 1.3.99.-), encoded by ACADM or ACAD9.
- FAD + hexanoyl-CoA -> (2E)-hexenoyl-CoA + FADH2 in the system. HMR_3156 (EC 1.3.8.5), encoded by ACADSB.
- (9E)-tetradecenoyl-CoA + 6 CoA + 5 FAD + 6 H2O + 6 NAD+ -> 7 acetyl-CoA + 5 FADH2 + 6 H+ + 6 NADH in the system. Enoyl Coenzyme A Hydratase (EC 4.2.1.17, 1.1.1.35, 1.1.1.211, 1.3.8.7, 1.3.8.8, 1.3.8.9, 2.3.1.16), encoded by ACAA1 or HSD17B10 or ACADVL or HADHA or ACADL or ACADM or ECHS1 or HADHB or HADH or ACAA2 or ACAD9.
- (13Z)-octadecenoyl-CoA + 8 CoA + 7 FAD + 8 H2O + 8 NAD+ -> 9 acetyl-CoA + 7 FADH2 + 8 H+ + 8 NADH in the system. Enoyl Coenzyme A Hydratase (EC 4.2.1.17, 1.1.1.35, 1.1.1.211, 1.3.8.7, 1.3.8.8, 1.3.8.9, 2.3.1.16), encoded by ACAA1 or HSD17B10 or ACADVL or HADHA or ACADL or ACADM or ECHS1 or HADHB or HADH or ACAA2 or ACAD9.
- (9E)-octadecenoyl-CoA + 8 CoA + 7 FAD + 8 H2O + 8 NAD+ -> 9 acetyl-CoA + 7 FADH2 + 8 H+ + 8 NADH in the system. Enoyl Coenzyme A Hydratase (EC 4.2.1.17, 1.1.1.35, 1.1.1.211, 1.3.8.7, 1.3.8.8, 1.3.8.9, 2.3.1.16), encoded by ACAA1 or HSD17B10 or ACADVL or HADHA or ACADL or ACADM or ECHS1 or HADHB or HADH or ACAA2 or ACAD9.
- (7Z)-octadecenoyl-CoA + 8 CoA + 7 FAD + 8 H2O + 8 NAD+ -> 9 acetyl-CoA + 7 FADH2 + 8 H+ + 8 NADH in the system. Enoyl Coenzyme A Hydratase (EC 4.2.1.17, 1.1.1.35, 1.1.1.211, 1.3.8.7, 1.3.8.8, 1.3.8.9, 2.3.1.16), encoded by ACAA1 or HSD17B10 or ACADVL or HADHA or ACADL or ACADM or ECHS1 or HADHB or HADH or ACAA2 or ACAD9.
- (6Z,9Z)-octadecadienoyl-CoA + 8 CoA + 6 FAD + 8 H2O + 8 NAD+ -> 9 acetyl-CoA + 6 FADH2 + 8 H+ + 8 NADH in the system. Enoyl Coenzyme A Hydratase (EC 4.2.1.17, 1.1.1.35, 1.1.1.211, 1.3.8.7, 1.3.8.8, 1.3.8.9, 2.3.1.16), encoded by ACAA1 or HSD17B10 or ACADVL or HADHA or ACADL or ACADM or ECHS1 or HADHB or HADH or ACAA2 or ACAD9.
- 9-eicosenoyl-CoA + 9 CoA + 8 FAD + 9 H2O + 9 NAD+ -> 10 acetyl-CoA + 8 FADH2 + 9 H+ + 9 NADH in the system. Enoyl Coenzyme A Hydratase (EC 4.2.1.17, 1.1.1.35, 1.1.1.211, 1.3.8.7, 1.3.8.8, 1.3.8.9, 2.3.1.16), encoded by ACAA1 or HSD17B10 or ACADVL or HADHA or ACADL or ACADM or ECHS1 or HADHB or HADH or ACAA2 or ACAD9.
- (8Z,11Z)-eicosadienoyl-CoA + 9 CoA + 7 FAD + 9 H2O + 9 NAD+ -> 10 acetyl-CoA + 7 FADH2 + 9 H+ + 9 NADH in the system. Enoyl Coenzyme A Hydratase (EC 4.2.1.17, 1.1.1.35, 1.1.1.211, 1.3.8.7, 1.3.8.8, 1.3.8.9, 2.3.1.16), encoded by ACAA1 or HSD17B10 or ACADVL or HADHA or ACADL or ACADM or ECHS1 or HADHB or HADH or ACAA2 or ACAD9.
- (5Z,8Z,11Z)-eicosatrienoyl-CoA + 9 CoA + 6 FAD + 9 H2O + 9 NAD+ -> 10 acetyl-CoA + 6 FADH2 + 9 H+ + 9 NADH in the system. Enoyl Coenzyme A Hydratase (EC 4.2.1.17, 1.1.1.35, 1.1.1.211, 1.3.8.7, 1.3.8.8, 1.3.8.9, 2.3.1.16), encoded by ACAA1 or HSD17B10 or ACADVL or HADHA or ACADL or ACADM or ECHS1 or HADHB or HADH or ACAA2 or ACAD9.
- (11Z)-docosenoyl-CoA + 10 CoA + 9 FAD + 10 H2O + 10 NAD+ -> 11 acetyl-CoA + 9 FADH2 + 10 H+ + 10 NADH in the system. Enoyl Coenzyme A Hydratase (EC 4.2.1.17, 1.1.1.35, 1.1.1.211, 1.3.8.7, 1.3.8.8, 1.3.8.9, 2.3.1.16), encoded by ACAA1 or HSD17B10 or ACADVL or HADHA or ACADL or ACADM or ECHS1 or HADHB or HADH or ACAA2 or ACAD9.
- (7Z,10Z,13Z,16Z)-docosatetraenoyl-CoA + 10 CoA + 6 FAD + 10 H2O + 10 NAD+ -> 11 acetyl-CoA + 6 FADH2 + 10 H+ + 10 NADH in the system. Enoyl Coenzyme A Hydratase (EC 4.2.1.17, 1.1.1.35, 1.1.1.211, 1.3.8.7, 1.3.8.8, 1.3.8.9, 2.3.1.16), encoded by ACAA1 or HSD17B10 or ACADVL or HADHA or ACADL or ACADM or ECHS1 or HADHB or HADH or ACAA2 or ACAD9.
- (4Z,7Z,10Z,13Z,16Z)-docosapentaenoyl-CoA + 10 CoA + 5 FAD + 10 H2O + 10 NAD+ -> 11 acetyl-CoA + 5 FADH2 + 10 H+ + 10 NADH in the system. Enoyl Coenzyme A Hydratase (EC 4.2.1.17, 1.1.1.35, 1.1.1.211, 1.3.8.7, 1.3.8.8, 1.3.8.9, 2.3.1.16), encoded by ACAA1 or HSD17B10 or ACADVL or HADHA or ACADL or ACADM or ECHS1 or HADHB or HADH or ACAA2 or ACAD9.
- (11Z,14Z)-eicosadienoyl-CoA + 9 CoA + 7 FAD + 9 H2O + 9 NAD+ -> 10 acetyl-CoA + 7 FADH2 + 9 H+ + 9 NADH in the system. Enoyl Coenzyme A Hydratase (EC 4.2.1.17, 1.1.1.35, 1.1.1.211, 1.3.8.7, 1.3.8.8, 1.3.8.9, 2.3.1.16), encoded by ACAA1 or HSD17B10 or ACADVL or HADHA or ACADL or ACADM or ECHS1 or HADHB or HADH or ACAA2 or ACAD9.
- (13Z,16Z)-docosadienoyl-CoA + 10 CoA + 8 FAD + 10 H2O + 10 NAD+ -> 11 acetyl-CoA + 8 FADH2 + 10 H+ + 10 NADH in the system. Enoyl Coenzyme A Hydratase (EC 4.2.1.17, 1.1.1.35, 1.1.1.211, 1.3.8.7, 1.3.8.8, 1.3.8.9, 2.3.1.16), encoded by ACAA1 or HSD17B10 or ACADVL or HADHA or ACADL or ACADM or ECHS1 or HADHB or HADH or ACAA2 or ACAD9.
- 10,13,16-docosatrienoyl-CoA + 10 CoA + 7 FAD + 10 H2O + 10 NAD+ -> 11 acetyl-CoA + 7 FADH2 + 10 H+ + 10 NADH in the system. Enoyl Coenzyme A Hydratase (EC 4.2.1.17, 1.1.1.35, 1.1.1.211, 1.3.8.7, 1.3.8.8, 1.3.8.9, 2.3.1.16), encoded by ACAA1 or HSD17B10 or ACADVL or HADHA or ACADL or ACADM or ECHS1 or HADHB or HADH or ACAA2 or ACAD9.
- 8 CoA + 5 FAD + 8 H2O + linolenoyl-CoA + 8 NAD+ -> 9 acetyl-CoA + 5 FADH2 + 8 H+ + 8 NADH in the system. Enoyl Coenzyme A Hydratase (EC 4.2.1.17, 1.1.1.35, 1.1.1.211, 1.3.8.7, 1.3.8.8, 1.3.8.9, 2.3.1.16), encoded by ACAA1 or HSD17B10 or ACADVL or HADHA or ACADL or ACADM or ECHS1 or HADHB or HADH or ACAA2 or ACAD9.
- (6Z,9Z,12Z,15Z)-octadecatetraenoyl-CoA + 8 CoA + 4 FAD + 8 H2O + 8 NAD+ -> 9 acetyl-CoA + 4 FADH2 + 8 H+ + 8 NADH in the system. Enoyl Coenzyme A Hydratase (EC 4.2.1.17, 1.1.1.35, 1.1.1.211, 1.3.8.7, 1.3.8.8, 1.3.8.9, 2.3.1.16), encoded by ACAA1 or HSD17B10 or ACADVL or HADHA or ACADL or ACADM or ECHS1 or HADHB or HADH or ACAA2 or ACAD9.
- (8Z,11Z,14Z,17Z)-eicosatetraenoyl-CoA + 9 CoA + 5 FAD + 9 H2O + 9 NAD+ -> 10 acetyl-CoA + 5 FADH2 + 9 H+ + 9 NADH in the system. Enoyl Coenzyme A Hydratase (EC 4.2.1.17, 1.1.1.35, 1.1.1.211, 1.3.8.7, 1.3.8.8, 1.3.8.9, 2.3.1.16), encoded by ACAA1 or HSD17B10 or ACADVL or HADHA or ACADL or ACADM or ECHS1 or HADHB or HADH or ACAA2 or ACAD9.
- (5Z,8Z,11Z,14Z,17Z)-eicosapentaenoyl-CoA + 9 CoA + 4 FAD + 9 H2O + 9 NAD+ -> 10 acetyl-CoA + 4 FADH2 + 9 H+ + 9 NADH in the system. Enoyl Coenzyme A Hydratase (EC 4.2.1.17, 1.1.1.35, 1.1.1.211, 1.3.8.7, 1.3.8.8, 1.3.8.9, 2.3.1.16), encoded by ACAA1 or HSD17B10 or ACADVL or HADHA or ACADL or ACADM or ECHS1 or HADHB or HADH or ACAA2 or ACAD9.
- (7Z,10Z,13Z,16Z,19Z)-docosapentaenoyl-CoA + 10 CoA + 5 FAD + 10 H2O + 10 NAD+ -> 11 acetyl-CoA + 5 FADH2 + 10 H+ + 10 NADH in the system. Enoyl Coenzyme A Hydratase (EC 4.2.1.17, 1.1.1.35, 1.1.1.211, 1.3.8.7, 1.3.8.8, 1.3.8.9, 2.3.1.16), encoded by ACAA1 or HSD17B10 or ACADVL or HADHA or ACADL or ACADM or ECHS1 or HADHB or HADH or ACAA2 or ACAD9.
- (4Z,7Z,10Z,13Z,16Z,19Z)-docosahexaenoyl-CoA + 10 CoA + 4 FAD + 10 H2O + 10 NAD+ -> 11 acetyl-CoA + 4 FADH2 + 10 H+ + 10 NADH in the system. HMR_3430 (EC 4.2.1.17, 1.1.1.35, 1.1.1.211, 1.3.8.7, 1.3.8.8, 1.3.8.9, 2.3.1.16), encoded by ACAA1 or HSD17B10 or ACADVL or HADHA or ACADL or ACADM or ECHS1 or HADHB or HADH or ACAA2 or ACAD9.
- (11Z,14Z,17Z)-eicosatrienoyl-CoA + 9 CoA + 6 FAD + 9 H2O + 9 NAD+ -> 10 acetyl-CoA + 6 FADH2 + 9 H+ + 9 NADH in the system. Enoyl Coenzyme A Hydratase (EC 4.2.1.17, 1.1.1.35, 1.1.1.211, 1.3.8.7, 1.3.8.8, 1.3.8.9, 2.3.1.16), encoded by ACAA1 or HSD17B10 or ACADVL or HADHA or ACADL or ACADM or ECHS1 or HADHB or HADH or ACAA2 or ACAD9.
- 13,16,19-docosatrienoyl-CoA + 10 CoA + 7 FAD + 10 H2O + 10 NAD+ -> 11 acetyl-CoA + 7 FADH2 + 10 H+ + 10 NADH in the system. Enoyl Coenzyme A Hydratase (EC 4.2.1.17, 1.1.1.35, 1.1.1.211, 1.3.8.7, 1.3.8.8, 1.3.8.9, 2.3.1.16), encoded by ACAA1 or HSD17B10 or ACADVL or HADHA or ACADL or ACADM or ECHS1 or HADHB or HADH or ACAA2 or ACAD9.
- 10,13,16,19-docosatetraenoyl-CoA + 10 CoA + 6 FAD + 10 H2O + 10 NAD+ -> 11 acetyl-CoA + 6 FADH2 + 10 H+ + 10 NADH in the system. Enoyl Coenzyme A Hydratase (EC 4.2.1.17, 1.1.1.35, 1.1.1.211, 1.3.8.7, 1.3.8.8, 1.3.8.9, 2.3.1.16), encoded by ACAA1 or HSD17B10 or ACADVL or HADHA or ACADL or ACADM or ECHS1 or HADHB or HADH or ACAA2 or ACAD9.